MAGs_co_5657 (ParkinsonLab/ChickenGIT_modeling): glycogen degradation I
Organism: an organism or community that the file does not name
24 reactions and 6 genes.

- H2O + Sucrose => D-Glucose + D-Fructose in the cytosol. sucrose glucohydrolase (EC 3.2.1.20), encoded by MAGs_co_5657_fna13_10372_8840.
- D-Glucose + ATP => ADP + H+ + D-glucose-6-phosphate in the cytosol. ATP:D-glucose 6-phosphotransferase (EC 2.7.1.1, 2.7.1.2), no gene assigned.
- Glucose-1-phosphate <=> D-glucose-6-phosphate in the cytosol. alpha-D-Glucose 1-phosphate 1,6-phosphomutase (EC 5.4.2.2, 2.7.5.1), encoded by MAGs_co_5657_fna1_301461_299845.
- Maltose + Amylotriose <=> D-Glucose + Maltotetraose in the cytosol. Amylomaltase (maltotriose) (EC 2.4.1.25, 2.4.1.3), encoded by MAGs_co_5657_fna3_30330_28477 or MAGs_co_5657_fna8_12652_10898.
- Maltose + Maltotetraose <=> D-Glucose + Maltopentaose in the cytosol. Amylomaltase (maltotetraose) (EC 2.4.1.25, 2.4.1.3), encoded by MAGs_co_5657_fna3_30330_28477 or MAGs_co_5657_fna8_12652_10898.
- Maltose + Maltopentaose <=> D-Glucose + Maltohexaose in the cytosol. Amylomaltase (maltopentaose) (EC 2.4.1.25, 2.4.1.3), encoded by MAGs_co_5657_fna3_30330_28477 or MAGs_co_5657_fna8_12652_10898.
- Maltose + Maltohexaose <=> D-Glucose + Maltoheptaose in the cytosol. Amylomaltase (maltohexaose) (EC 2.4.1.25, 2.4.1.3), encoded by MAGs_co_5657_fna3_30330_28477 or MAGs_co_5657_fna8_12652_10898.
- Ribose 1-phosphate <=> ribose-5-phosphate in the cytosol. D-Ribose 1,5-phosphomutase (EC 5.4.2.2, 2.7.5.1), encoded by MAGs_co_5657_fna1_301461_299845 or MAGs_co_5657_fna4_15519_16697.
- alpha-D-Hexose 1-phosphate <=> alpha-D-Hexose 6-phosphate in the cytosol. alpha-D-Hexose 1-phosphate 1,6-phosphomutase (EC 5.4.2.2, 2.7.5.1), encoded by MAGs_co_5657_fna1_301461_299845.
- H2O + Amylotriose => Maltose + D-Glucose in the cytosol. Maltodextrin glucosidase (maltotriose) (EC 3.2.1.20), encoded by MAGs_co_5657_fna13_10372_8840.
- H2O + Maltose => 2 D-Glucose in the cytosol. maltose glucohydrolase (EC 3.2.1.20), encoded by MAGs_co_5657_fna13_10372_8840.
- Phosphate + Starch => Glucose-1-phosphate + Amylose in the cytosol. 1,4-alpha-D-Glucan:orthophosphate alpha-D-glucosyltransferase (EC 2.4.1.1), encoded by MAGs_co_5657_fna1_44579_42174.
- Phosphate + branching glycogen <=> Glucose-1-phosphate + glycogen(n-1)branch in the cytosol. glycogen phosphorylase (EC 2.4.1.1), encoded by MAGs_co_5657_fna1_44579_42174.
- Glucose-1-phosphate <=> beta-D-Glucose 6-phosphate in the cytosol. alpha-D-glucose 1,6-phosphomutase (EC 5.4.2.2, 2.7.5.1), encoded by MAGs_co_5657_fna1_301461_299845.
- 5 H2O + Dextrin => 6 D-Glucose in the cytosol. Maltodextrin glucosidase (dextrin) (EC 3.2.1.20), encoded by MAGs_co_5657_fna13_10372_8840.
- H2O + alpha-Maltose => 2 ALPHA-D-GLUCOSE in the cytosol. maltose glucohydrolase (EC 3.2.1.20), encoded by MAGs_co_5657_fna13_10372_8840.
- ATP + ALPHA-D-GLUCOSE => ADP + H+ + 6-O-phosphonato-alpha-D-glucopyranose in the cytosol. ATP:alpha-D-glucose 6-phosphotransferase (EC 2.7.1.1, 2.7.1.2), no gene assigned.
- H2O + beta-Maltose => 2 ALPHA-D-GLUCOSE in the cytosol. maltose glucohydrolase (EC 3.2.1.20), encoded by MAGs_co_5657_fna13_10372_8840.
- H2O + Sucrose => D-Fructose + beta-D-Glucose in the cytosol. sucrose glucohydrolase (EC 3.2.1.20), encoded by MAGs_co_5657_fna13_10372_8840.
- ATP + beta-D-Glucose => ADP + H+ + beta-D-Glucose 6-phosphate in the cytosol. ATP:beta-D-glucose 6-phosphotransferase (EC 2.7.1.1, 2.7.1.2), no gene assigned.
- H2O + Sucrose => D-Fructose + ALPHA-D-GLUCOSE in the cytosol. sucrose glucohydrolase (EC 3.2.1.20), encoded by MAGs_co_5657_fna13_10372_8840.
- Ribose 1-phosphate <=> alpha-D-Ribose 5-phosphate in the cytosol. D-Ribose 1,5-phosphomutase (EC 5.4.2.2, 2.7.5.1), encoded by MAGs_co_5657_fna1_301461_299845 or MAGs_co_5657_fna4_15519_16697.
- Phosphate + Dextrin => Glucose-1-phosphate + Amylose in the cytosol. R06185 (EC 2.4.1.1), encoded by MAGs_co_5657_fna1_44579_42174.
- 3 H2O + Maltodextrin => 4 D-Glucose in the cytosol. maltodextrin glucosidase (EC 3.2.1.20), encoded by MAGs_co_5657_fna13_10372_8840.